Oryza_sativa_SEED_model (dengxiao01/model_contorl): Ubiquinone and other terpenoid-quinone biosynthesis
Organism: Oryza sativa
21 reactions and 20 genes.
The model file names no subsystems; reactions are grouped by the subsystem or pathway that their identifiers have in BiGG, VMH, KEGG or MetaCyc, so a group may be only a fragment of its pathway.

- 2-Oxoglutarate + L-Tyrosine <-> L-Glutamate + p-hydroxyphenylpyruvate in the cytosol_0. L-Tyrosine:2-oxoglutarate aminotransferase (EC 2.6.1.1, 2.6.1.5, 2.6.1.57), encoded by LOC_Os01g55540.1 or LOC_Os02g14110.1 or LOC_Os06g35540.1 or LOC_Os01g65090.1 or LOC_Os02g55420.1.
- O2 + p-hydroxyphenylpyruvate -> CO2 + Homogentisate in the cytosol_0. 4 Hydroxyphenylpyruvate oxygen oxidoreductase hydroxylating decarboxylating (EC 1.13.11.27), encoded by LOC_Os02g07160.1.
- 2-Oxoglutarate + L-Tyrosine <-> L-Glutamate + p-hydroxyphenylpyruvate in the stroma_0. L-Tyrosine:2-oxoglutarate aminotransferase (EC 2.6.1.1, 2.6.1.5, 2.6.1.57), encoded by (LOC_Os01g55540.1 or LOC_Os02g14110.1 or LOC_Os06g35540.1 or LOC_Os01g65090.1 or LOC_Os02g55420.1) or LOC_Os02g47940.1 or LOC_Os02g19924.1.
- O2 + p-hydroxyphenylpyruvate -> CO2 + Homogentisate in the stroma_0. 4 Hydroxyphenylpyruvate oxygen oxidoreductase hydroxylating decarboxylating d0 (EC 1.13.11.27), encoded by LOC_Os02g07160.1.
- Homogentisate + Solanesyl diphosphate -> CO2 + PPi + 2-Methyl-6-solanyl-1,4-benzoquinol in the stroma_0. all-trans-nonaprenyl-diphosphate:homogentisate nonaprenyltransferase(decarboxylating) (EC 2.5.1.-, 2.5.1.117), encoded by LOC_Os07g38850.1.
- 2-Oxoglutarate + L-Tyrosine <-> L-Glutamate + p-hydroxyphenylpyruvate in the mitochondria_0. L-Tyrosine:2-oxoglutarate aminotransferase (EC 2.6.1.1, 2.6.1.5, 2.6.1.57), encoded by LOC_Os01g55540.1 or LOC_Os02g14110.1 or LOC_Os06g35540.1 or LOC_Os01g65090.1 or LOC_Os02g55420.1.
- 2-Oxoglutarate + L-Tyrosine <-> L-Glutamate + p-hydroxyphenylpyruvate in the peroxisome_0. L-Tyrosine:2-oxoglutarate aminotransferase (EC 2.6.1.1, 2.6.1.5, 2.6.1.57), encoded by LOC_Os01g55540.1 or LOC_Os02g14110.1 or LOC_Os06g35540.1 or LOC_Os01g65090.1 or LOC_Os02g55420.1.
- Chorismate <-> Isochorismate in the stroma_0. Chorismate hydroxymutase (EC 5.4.4.2, 5.4.99.6), encoded by unknown gene.
- 2-Oxoglutarate + H+ + Isochorismate -> CO2 + 2-Succinyl-5-enolpyruvyl-6-hydroxy-3-cyclohexene-1-carboxylate in the stroma_0. 2 succinyl 5 enolpyruvyl 6 hydroxy 3 cyclohexene 1 carboxylate synthase d0 (EC 2.2.1.9), encoded by unknown gene.
- 2-Succinyl-5-enolpyruvyl-6-hydroxy-3-cyclohexene-1-carboxylate -> Pyruvate + SHCHC in the stroma_0. 2-succinyl-6-hydroxy-2,4-cyclohexadiene-1-carboxylate synthase (EC 4.2.99.20), encoded by unknown gene.
- SHCHC -> H2O + Succinylbenzoate in the stroma_0. 1R 6R 6 hydroxy 2 succinylcyclohexa 2 4 diene 1 carboxylate hydrolyase 2 succinylbenzoate forming d0 (EC 4.2.1.113), encoded by unknown gene.
- NADPH + O2 + H+ + (E)-Cinnamate -> H2O + NADP + 4-Coumarate in the cytosol_0. trans-cinnamate,NADPH:oxygen oxidoreductase (4-hydroxylating) (EC 1.14.13.11), encoded by LOC_Os02g26810.1 or LOC_Os05g25640.1 or LOC_Os02g26770.1 or LOC_Os01g60450.1.
- ATP + CoA + 4-Coumarate -> PPi + AMP + H+ + 4-Coumaroyl-CoA in the cytosol_0. 4-Coumarate:CoA ligase (AMP-forming) (EC 6.2.1.12), encoded by LOC_Os08g14760.1 or LOC_Os02g46970.1 or LOC_Os02g08100.1 or LOC_Os06g44620.1 or LOC_Os08g34790.1.
- H2O + NAD + CoA + 4-Coumaroyl-CoA <-> NADH + Acetyl-CoA + 4-Hydroxybenzoyl-CoA in the cytosol_0. R08767, encoded by unknown gene.
- H2O + 4-Hydroxybenzoyl-CoA -> CoA + 2 H+ + 4-Hydroxybenzoate in the cytosol_0. 4-Hydroxybenzoyl-CoA hydrolase (EC 3.1.2.23), encoded by unknown gene.
- NADPH + O2 + H+ + (E)-Cinnamate -> H2O + NADP + 4-Coumarate in the endoplasmic_Reticulum_0. trans-cinnamate,NADPH:oxygen oxidoreductase (4-hydroxylating) (EC 1.14.13.11), encoded by LOC_Os02g26810.1 or LOC_Os05g25640.1 or LOC_Os02g26770.1 or LOC_Os01g60450.1.
- H+ + Succinylbenzoyl-CoA -> H2O + 1,4-Dihydroxy-2-naphthoyl-CoA in the stroma_0. 4 2 carboxyphenyl 4 oxobutanoyl CoA dehydratase cyclizing d0 (EC 4.1.3.36), encoded by unknown gene.
- H2O + 1,4-Dihydroxy-2-naphthoyl-CoA -> CoA + H+ + 1-4-Dihydroxy-2-naphthoate in the stroma_0. 1 4 dihydroxy 2 naphthoyl CoA hydrolase d0 (EC 3.1.2.28), encoded by LOC_Os03g48480.1.
- H+ + Succinylbenzoyl-CoA -> H2O + 1,4-Dihydroxy-2-naphthoyl-CoA in the peroxisome_0. 4 2 carboxyphenyl 4 oxobutanoyl CoA dehydratase cyclizing x0 (EC 4.1.3.36), encoded by unknown gene.
- H2O + 1,4-Dihydroxy-2-naphthoyl-CoA -> CoA + H+ + 1-4-Dihydroxy-2-naphthoate in the peroxisome_0. 1 4 dihydroxy 2 naphthoyl CoA hydrolase x0 (EC 3.1.2.28), encoded by LOC_Os03g48480.1.
- 4-Hydroxybenzoate + Solanesyl diphosphate -> PPi + H+ + Nonaprenyl-4-hydroxybenzoate in the mitochondria_0. solanesyl-diphosphate:4-hydroxybenzoate nonaprenyltransferase (EC 2.5.1.39), encoded by LOC_Os08g23320.1.